blankName (saracardoso/Metabolic_Models): Bile acid recycling
Organism: Homo sapiens
33 reactions and 16 genes.

reaction | equation | compartment | EC | gene rule | PMID
MAR01847 | H2O + sulfoglycolithocholate => glycolithocholate + H+ + sulfate | cytosol | 3.1.6.2 | STS | 1606923, 10049998 Closed in the default model.
MAR01848 | AMP + choloyl-CoA + PPi <=> ATP + cholate + CoA | endoplasmic reticulum | 6.2.1.7 | SLC27A5 or SLC27A2 | 10749848, 10884298, 438652
MAR01875 | cholate [extracellular] + GSH [cytosol] + HCO3- [cytosol] => cholate [cytosol] + GSH [extracellular] + HCO3- [extracellular] | several | - | SLC7A9 or SLCO1A2 or SLCO1B3 | 11076394, 11076396, 14579113 Closed in the default model.
MAR01887 | chenodiol [extracellular] + HCO3- [cytosol] + S-glutathionyl-2-4-dinitrobenzene [cytosol] <=> chenodiol [cytosol] + HCO3- [extracellular] + S-glutathionyl-2-4-dinitrobenzene [extracellular] | several | - | SLC7A9 or SLCO1A2 or SLCO1B3 | 11076394, 11076396, 14579113
MAR01853 | ATP [cytosol] + chenodiol [cytosol] + H2O [cytosol] => ADP [cytosol] + chenodiol [extracellular] + H+ [cytosol] + Pi [cytosol] | several | - | ABCC2 or ABCC1 | 14716480, 15209530, 15297262 Closed in the default model.
MAR01864 | chenodiol [extracellular] + 2 Na+ [extracellular] => chenodiol [cytosol] + 2 Na+ [cytosol] | several | - | SLC10A1 or SLC10A2 | 11076396, 11819755, 17404808, 6384004 Closed in the default model.
MAR01886 | chenodiol [extracellular] + glutathionyl-leukotriene C4 [cytosol] + HCO3- [cytosol] => chenodiol [cytosol] + glutathionyl-leukotriene C4 [extracellular] + HCO3- [extracellular] | several | - | SLC7A9 or SLCO1A2 or SLCO1B3 | 11076394, 11076396, 14579113 Closed in the default model.
MAR01888 | chenodiol [extracellular] + HCO3- [cytosol] + S-glutathionyl-ethacrynic acid [cytosol] => chenodiol [cytosol] + HCO3- [extracellular] + S-glutathionyl-ethacrynic acid [extracellular] | several | - | SLC7A9 or SLCO1A2 or SLCO1B3 | 11076394, 11076396, 14579113 Closed in the default model.
MAR01880 | cholate [extracellular] + glutathionyl-leukotriene C4 [cytosol] + HCO3- [cytosol] => cholate [cytosol] + glutathionyl-leukotriene C4 [extracellular] + HCO3- [extracellular] | several | - | SLC7A9 or SLCO1A2 or SLCO1B3 | 11076394, 11076396, 14579113 Closed in the default model.
MAR01881 | cholate [extracellular] + HCO3- [cytosol] + S-glutathionyl-2-4-dinitrobenzene [cytosol] => cholate [cytosol] + HCO3- [extracellular] + S-glutathionyl-2-4-dinitrobenzene [extracellular] | several | - | SLC7A9 or SLCO1A2 or SLCO1B3 | 11076394, 11076396, 14579113 Closed in the default model.
MAR01882 | cholate [extracellular] + HCO3- [cytosol] + S-glutathionyl-ethacrynic acid [cytosol] => cholate [cytosol] + HCO3- [extracellular] + S-glutathionyl-ethacrynic acid [extracellular] | several | - | SLC7A9 or SLCO1A2 or SLCO1B3 | 11076394, 11076396, 14579113 Closed in the default model.
MAR01896 | ATP [cytosol] + bilirubin-bisglucuronoside [cytosol] + H2O [cytosol] => ADP [cytosol] + bilirubin-bisglucuronoside [extracellular] + H+ [cytosol] + Pi [cytosol] | several | - | ABCC2 or ABCC1 or ABCC3 | 16983557, 16847695 Closed in the default model.
MAR01862 | glycocholate [extracellular] + Na+ [extracellular] => glycocholate [cytosol] + Na+ [cytosol] | several | - | SLC10A1 or SLC10A2 | 15297262 Closed in the default model.
MAR01868 | ATP [cytosol] + glycocholate [cytosol] + H2O [cytosol] => ADP [cytosol] + glycocholate [extracellular] + H+ [cytosol] + Pi [cytosol] | several | - | ABCB11 or ABCC3 or ABCC4 or SLC51A or SLC51B or ABCC11 | 12663868, 17404808, 11076396 Closed in the default model.
MAR01863 | glycocholate [extracellular] + 2 Na+ [extracellular] => glycocholate [cytosol] + 2 Na+ [cytosol] | several | - | SLC10A1 or SLC10A2 | 11076396, 11819755, 17404808, 6384004 Closed in the default model.
MAR01876 | glycocholate [extracellular] + GSH [cytosol] + HCO3- [cytosol] => glycocholate [cytosol] + GSH [extracellular] + HCO3- [extracellular] | several | - | SLC7A9 or SLCO1A2 or SLCO1B3 | 11076394, 11076396, 14579113 Closed in the default model.
MAR01883 | glutathionyl-leukotriene C4 [cytosol] + glycocholate [extracellular] + HCO3- [cytosol] => glutathionyl-leukotriene C4 [extracellular] + glycocholate [cytosol] + HCO3- [extracellular] | several | - | SLC7A9 or SLCO1A2 or SLCO1B3 | 11076394, 11076396, 14579113 Closed in the default model.
MAR01884 | glycocholate [extracellular] + HCO3- [cytosol] + S-glutathionyl-2-4-dinitrobenzene [cytosol] => glycocholate [cytosol] + HCO3- [extracellular] + S-glutathionyl-2-4-dinitrobenzene [extracellular] | several | - | SLC7A9 or SLCO1A2 or SLCO1B3 | 11076394, 11076396, 14579113 Closed in the default model.
MAR01885 | glycocholate [extracellular] + HCO3- [cytosol] + S-glutathionyl-ethacrynic acid [cytosol] => glycocholate [cytosol] + HCO3- [extracellular] + S-glutathionyl-ethacrynic acid [extracellular] | several | - | SLC7A9 or SLCO1A2 or SLCO1B3 | 11076394, 11076396, 14579113 Closed in the default model.
MAR01865 | 2 Na+ [extracellular] + taurocholate [extracellular] => 2 Na+ [cytosol] + taurocholate [cytosol] | several | - | SLC10A1 or SLC10A2 | 11076396, 11819755, 17404808, 6384004 Closed in the default model.
MAR01870 | ATP [cytosol] + H2O [cytosol] + taurocholate [cytosol] => ADP [cytosol] + H+ [cytosol] + Pi [cytosol] + taurocholate [extracellular] | several | - | ABCB11 or ABCC3 or ABCC4 or SLC51A or SLC51B or ABCC11 | 12663868, 17404808, 11076396 Closed in the default model.
MAR01877 | GSH [cytosol] + HCO3- [cytosol] + taurocholate [extracellular] => GSH [extracellular] + HCO3- [extracellular] + taurocholate [cytosol] | several | - | SLC7A9 or SLCO1A2 or SLCO1B3 | 11076394, 11076396, 14579113 Closed in the default model.
MAR01889 | glutathionyl-leukotriene C4 [cytosol] + HCO3- [cytosol] + taurocholate [extracellular] => glutathionyl-leukotriene C4 [extracellular] + HCO3- [extracellular] + taurocholate [cytosol] | several | - | SLC7A9 or SLCO1A2 or SLCO1B3 | 11076394, 11076396, 14579113 Closed in the default model.
MAR01890 | HCO3- [cytosol] + S-glutathionyl-2-4-dinitrobenzene [cytosol] + taurocholate [extracellular] => HCO3- [extracellular] + S-glutathionyl-2-4-dinitrobenzene [extracellular] + taurocholate [cytosol] | several | - | SLC7A9 or SLCO1A2 or SLCO1B3 | 11076394, 11076396, 14579113 Closed in the default model.
MAR01891 | HCO3- [cytosol] + S-glutathionyl-ethacrynic acid [cytosol] + taurocholate [extracellular] => HCO3- [extracellular] + S-glutathionyl-ethacrynic acid [extracellular] + taurocholate [cytosol] | several | - | SLC7A9 or SLCO1A2 or SLCO1B3 | 11076394, 11076396, 14579113 Closed in the default model.
MAR01866 | 2 Na+ [extracellular] + taurochenodeoxycholate [extracellular] => 2 Na+ [cytosol] + taurochenodeoxycholate [cytosol] | several | - | SLC10A1 or SLC10A2 | 11076396, 11819755, 17404808, 6384004 Closed in the default model.
MAR01872 | ATP [cytosol] + H2O [cytosol] + taurochenodeoxycholate [cytosol] => ADP [cytosol] + H+ [cytosol] + Pi [cytosol] + taurochenodeoxycholate [extracellular] | several | - | ABCB11 or ABCC1 or ABCC3 or ABCC4 or SLC51A or SLC51B | 12663868, 17404808, 11076396 Closed in the default model.
MAR01879 | GSH [cytosol] + HCO3- [cytosol] + taurochenodeoxycholate [extracellular] => GSH [extracellular] + HCO3- [extracellular] + taurochenodeoxycholate [cytosol] | several | - | SLC7A9 or SLCO1A2 or SLCO1B3 | 11076394, 11076396, 14579113 Closed in the default model.
MAR01892 | glutathionyl-leukotriene C4 [cytosol] + HCO3- [cytosol] + taurochenodeoxycholate [extracellular] => glutathionyl-leukotriene C4 [extracellular] + HCO3- [extracellular] + taurochenodeoxycholate [cytosol] | several | - | SLC7A9 or SLCO1A2 or SLCO1B3 | 11076394, 11076396, 14579113 Closed in the default model.
MAR01893 | HCO3- [cytosol] + S-glutathionyl-2-4-dinitrobenzene [cytosol] + taurochenodeoxycholate [extracellular] => HCO3- [extracellular] + S-glutathionyl-2-4-dinitrobenzene [extracellular] + taurochenodeoxycholate [cytosol] | several | - | SLC7A9 or SLCO1A2 or SLCO1B3 | 11076394, 11076396, 14579113 Closed in the default model.
MAR01894 | HCO3- [cytosol] + S-glutathionyl-ethacrynic acid [cytosol] + taurochenodeoxycholate [extracellular] => HCO3- [extracellular] + S-glutathionyl-ethacrynic acid [extracellular] + taurochenodeoxycholate [cytosol] | several | - | SLC7A9 or SLCO1A2 or SLCO1B3 | 11076394, 11076396, 14579113 Closed in the default model.
MAR01867 | glycochenodeoxycholate [extracellular] + 2 Na+ [extracellular] => glycochenodeoxycholate [cytosol] + 2 Na+ [cytosol] | several | - | SLC10A1 or SLC10A2 | 11076396, 11819755, 17404808, 6384004 Closed in the default model.
MAR01874 | ATP [cytosol] + glycochenodeoxycholate [cytosol] + H2O [cytosol] => ADP [cytosol] + glycochenodeoxycholate [extracellular] + H+ [cytosol] + Pi [cytosol] | several | - | ABCB11 or ABCC3 or ABCC4 or SLC51A or SLC51B | 12663868, 17404808, 11076396 Closed in the default model.

Genes: STS, SLC27A5, SLC27A2, ABCC2, ABCC1, SLC10A1, SLC10A2, ABCB11, ABCC3, ABCC4, SLC51A, SLC51B, ABCC11, SLC7A9, SLCO1A2, SLCO1B3